One subsystem of SRR9275390.asm1 (Gibbons-Lab/2021_microbiome_course_data), a genome-scale metabolic model of an organism or community that the file does not name: 8 reactions and 3 genes.
The model file names no subsystems; reactions are grouped by the subsystem or pathway that their identifiers have in BiGG, VMH, KEGG or MetaCyc, so a group may be only a fragment of its pathway.

1. NAD kinase  GTP, EC 2.7.1.23
   GTP + NAD+ => GDP + H+ + NADP+  (cytosol)
   Genes: k141_39_173

2. NAD kinase  dATP, EC 2.7.1.23
   DATP + NAD+ => DADP + H+ + NADP+  (cytosol)
   Genes: k141_39_173

3. NAD kinase  dGTP, EC 2.7.1.23
   DGTP + NAD+ => DGDP + H+ + NADP+  (cytosol)
   Genes: k141_39_173

4. NAD kinase  dCTP, EC 2.7.1.23
   DCTP + NAD+ => DCDP + H+ + NADP+  (cytosol)
   Genes: k141_39_173

5. NAD kinase  dTTP, EC 2.7.1.23
   DTTP + NAD+ => DTDP + H+ + NADP+  (cytosol)
   Genes: k141_39_173

6. Phosphoribosylformylglycinamidine synthase, EC 6.3.5.3
   ATP + N2-Formyl-N1-(5-phospho-D-ribosyl)glycinamide + L-Glutamine + H2O => ADP + 2-(Formamido)-N1-(5-phospho-D-ribosyl)acetamidine + L-Glutamate + 2 H+ + Phosphate  (cytosol)
   Genes: k141_39_113

7. Phosphoribosylaminoimidazole synthetase, EC 6.3.3.1
   ATP + 2-(Formamido)-N1-(5-phospho-D-ribosyl)acetamidine => ADP + 5-amino-1-(5-phospho-D-ribosyl)imidazole + H+ + Phosphate  (cytosol)
   Genes: k141_39_97

8. Uricase, EC 1.7.3.3
   2 H2O + O2 + Urate => Allantoin + CO2 + Hydrogen peroxide  (cytosol)

Subsystem: Nucleotides and nucleic acids